One subsystem of modelKMX_SOD (edkerk/pcSecYeastSpecies), a genome-scale metabolic model of an organism or community that the file does not name: 21468 reactions and 269 genes (part 88 of 97).
The model file names no subsystems; reactions are grouped by the subsystem or pathway that their identifiers have in BiGG, VMH, KEGG or MetaCyc, so a group may be only a fragment of its pathway.

18644. symport: D-arabinose, H+ [e]<=>[c]
   H+ [cytoplasm] + D-arabinose [cytoplasm] => H+ [extracellular] + D-arabinose [extracellular]
   Genes: KLMA_70145

18645. symport: D-arabinose, H+ [e]<=>[c]
   H+ [extracellular] + D-arabinose [extracellular] => H+ [cytoplasm] + D-arabinose [cytoplasm]
   Genes: KLMA_80101

18646. symport: D-arabinose, H+ [e]<=>[c]
   H+ [cytoplasm] + D-arabinose [cytoplasm] => H+ [extracellular] + D-arabinose [extracellular]
   Genes: KLMA_80101

18647. symport: D-arabinose, H+ [e]<=>[c]
   H+ [extracellular] + D-arabinose [extracellular] => H+ [cytoplasm] + D-arabinose [cytoplasm]
   Genes: KLMA_10546

18648. symport: D-arabinose, H+ [e]<=>[c]
   H+ [cytoplasm] + D-arabinose [cytoplasm] => H+ [extracellular] + D-arabinose [extracellular]
   Genes: KLMA_10546

18649. symport: D-arabinose, H+ [e]<=>[c]
   H+ [extracellular] + D-arabinose [extracellular] => H+ [cytoplasm] + D-arabinose [cytoplasm]
   Genes: KLMA_10547

18650. symport: D-arabinose, H+ [e]<=>[c]
   H+ [cytoplasm] + D-arabinose [cytoplasm] => H+ [extracellular] + D-arabinose [extracellular]
   Genes: KLMA_10547

18651. symport: D-arabinose, H+ [e]<=>[c]
   H+ [extracellular] + D-arabinose [extracellular] => H+ [cytoplasm] + D-arabinose [cytoplasm]
   Genes: KLMA_50032

18652. symport: D-arabinose, H+ [e]<=>[c]
   H+ [cytoplasm] + D-arabinose [cytoplasm] => H+ [extracellular] + D-arabinose [extracellular]
   Genes: KLMA_50032

18653. symport: D-arabinose, H+ [e]<=>[c]
   H+ [extracellular] + D-arabinose [extracellular] => H+ [cytoplasm] + D-arabinose [cytoplasm]
   Genes: KLMA_80389

18654. symport: D-arabinose, H+ [e]<=>[c]
   H+ [cytoplasm] + D-arabinose [cytoplasm] => H+ [extracellular] + D-arabinose [extracellular]
   Genes: KLMA_80389

18655. symport: D-arabinose, H+ [e]<=>[c]
   H+ [extracellular] + D-arabinose [extracellular] => H+ [cytoplasm] + D-arabinose [cytoplasm]
   Genes: KLMA_70003

18656. symport: D-arabinose, H+ [e]<=>[c]
   H+ [cytoplasm] + D-arabinose [cytoplasm] => H+ [extracellular] + D-arabinose [extracellular]
   Genes: KLMA_70003

18657. symport: D-arabinose, H+ [e]<=>[c]
   H+ [extracellular] + D-arabinose [extracellular] => H+ [cytoplasm] + D-arabinose [cytoplasm]
   Genes: KLMA_80273

18658. symport: D-arabinose, H+ [e]<=>[c]
   H+ [cytoplasm] + D-arabinose [cytoplasm] => H+ [extracellular] + D-arabinose [extracellular]
   Genes: KLMA_80273

18659. symport: D-arabinose, H+ [e]<=>[c]
   H+ [extracellular] + D-arabinose [extracellular] => H+ [cytoplasm] + D-arabinose [cytoplasm]
   Genes: KLMA_50360

18660. symport: D-arabinose, H+ [e]<=>[c]
   H+ [cytoplasm] + D-arabinose [cytoplasm] => H+ [extracellular] + D-arabinose [extracellular]
   Genes: KLMA_50360

18661. symport: D-arabinose, H+ [e]<=>[c]
   H+ [extracellular] + D-arabinose [extracellular] => H+ [cytoplasm] + D-arabinose [cytoplasm]
   Genes: KLMA_50361

18662. symport: D-arabinose, H+ [e]<=>[c]
   H+ [cytoplasm] + D-arabinose [cytoplasm] => H+ [extracellular] + D-arabinose [extracellular]
   Genes: KLMA_50361

18663. symport: D-galactose, H+ [e]<=>[c]
   H+ [extracellular] + D-galactose [extracellular] => H+ [cytoplasm] + D-galactose [cytoplasm]
   Genes: KLMA_50362

18664. symport: D-galactose, H+ [e]<=>[c]
   H+ [cytoplasm] + D-galactose [cytoplasm] => H+ [extracellular] + D-galactose [extracellular]
   Genes: KLMA_50362

18665. symport: D-galactose, H+ [e]<=>[c]
   H+ [extracellular] + D-galactose [extracellular] => H+ [cytoplasm] + D-galactose [cytoplasm]
   Genes: KLMA_20402

18666. symport: D-galactose, H+ [e]<=>[c]
   H+ [cytoplasm] + D-galactose [cytoplasm] => H+ [extracellular] + D-galactose [extracellular]
   Genes: KLMA_20402

18667. symport: D-galactose, H+ [e]<=>[c]
   H+ [extracellular] + D-galactose [extracellular] => H+ [cytoplasm] + D-galactose [cytoplasm]
   Genes: KLMA_20580

18668. symport: D-galactose, H+ [e]<=>[c]
   H+ [cytoplasm] + D-galactose [cytoplasm] => H+ [extracellular] + D-galactose [extracellular]
   Genes: KLMA_20580

18669. symport: D-galactose, H+ [e]<=>[c]
   H+ [extracellular] + D-galactose [extracellular] => H+ [cytoplasm] + D-galactose [cytoplasm]
   Genes: KLMA_70050

18670. symport: D-galactose, H+ [e]<=>[c]
   H+ [cytoplasm] + D-galactose [cytoplasm] => H+ [extracellular] + D-galactose [extracellular]
   Genes: KLMA_70050

18671. symport: D-galactose, H+ [e]<=>[c]
   H+ [extracellular] + D-galactose [extracellular] => H+ [cytoplasm] + D-galactose [cytoplasm]
   Genes: KLMA_20830

18672. symport: D-galactose, H+ [e]<=>[c]
   H+ [cytoplasm] + D-galactose [cytoplasm] => H+ [extracellular] + D-galactose [extracellular]
   Genes: KLMA_20830

18673. symport: D-galactose, H+ [e]<=>[c]
   H+ [extracellular] + D-galactose [extracellular] => H+ [cytoplasm] + D-galactose [cytoplasm]
   Genes: KLMA_30010

18674. symport: D-galactose, H+ [e]<=>[c]
   H+ [cytoplasm] + D-galactose [cytoplasm] => H+ [extracellular] + D-galactose [extracellular]
   Genes: KLMA_30010

18675. symport: D-galactose, H+ [e]<=>[c]
   H+ [extracellular] + D-galactose [extracellular] => H+ [cytoplasm] + D-galactose [cytoplasm]
   Genes: KLMA_30728

18676. symport: D-galactose, H+ [e]<=>[c]
   H+ [cytoplasm] + D-galactose [cytoplasm] => H+ [extracellular] + D-galactose [extracellular]
   Genes: KLMA_30728

18677. symport: D-galactose, H+ [e]<=>[c]
   H+ [extracellular] + D-galactose [extracellular] => H+ [cytoplasm] + D-galactose [cytoplasm]
   Genes: KLMA_80005

18678. symport: D-galactose, H+ [e]<=>[c]
   H+ [cytoplasm] + D-galactose [cytoplasm] => H+ [extracellular] + D-galactose [extracellular]
   Genes: KLMA_80005

18679. symport: D-galactose, H+ [e]<=>[c]
   H+ [extracellular] + D-galactose [extracellular] => H+ [cytoplasm] + D-galactose [cytoplasm]
   Genes: KLMA_20638

18680. symport: D-galactose, H+ [e]<=>[c]
   H+ [cytoplasm] + D-galactose [cytoplasm] => H+ [extracellular] + D-galactose [extracellular]
   Genes: KLMA_20638

18681. symport: D-galactose, H+ [e]<=>[c]
   H+ [extracellular] + D-galactose [extracellular] => H+ [cytoplasm] + D-galactose [cytoplasm]
   Genes: KLMA_50363

18682. symport: D-galactose, H+ [e]<=>[c]
   H+ [cytoplasm] + D-galactose [cytoplasm] => H+ [extracellular] + D-galactose [extracellular]
   Genes: KLMA_50363

18683. symport: D-galactose, H+ [e]<=>[c]
   H+ [extracellular] + D-galactose [extracellular] => H+ [cytoplasm] + D-galactose [cytoplasm]
   Genes: KLMA_10545

18684. symport: D-galactose, H+ [e]<=>[c]
   H+ [cytoplasm] + D-galactose [cytoplasm] => H+ [extracellular] + D-galactose [extracellular]
   Genes: KLMA_10545

18685. symport: D-galactose, H+ [e]<=>[c]
   H+ [extracellular] + D-galactose [extracellular] => H+ [cytoplasm] + D-galactose [cytoplasm]
   Genes: KLMA_50364

18686. symport: D-galactose, H+ [e]<=>[c]
   H+ [cytoplasm] + D-galactose [cytoplasm] => H+ [extracellular] + D-galactose [extracellular]
   Genes: KLMA_50364

18687. symport: D-galactose, H+ [e]<=>[c]
   H+ [extracellular] + D-galactose [extracellular] => H+ [cytoplasm] + D-galactose [cytoplasm]
   Genes: KLMA_60507

18688. symport: D-galactose, H+ [e]<=>[c]
   H+ [cytoplasm] + D-galactose [cytoplasm] => H+ [extracellular] + D-galactose [extracellular]
   Genes: KLMA_60507

18689. symport: D-galactose, H+ [e]<=>[c]
   H+ [extracellular] + D-galactose [extracellular] => H+ [cytoplasm] + D-galactose [cytoplasm]
   Genes: KLMA_30607

18690. symport: D-galactose, H+ [e]<=>[c]
   H+ [cytoplasm] + D-galactose [cytoplasm] => H+ [extracellular] + D-galactose [extracellular]
   Genes: KLMA_30607

18691. symport: D-galactose, H+ [e]<=>[c]
   H+ [extracellular] + D-galactose [extracellular] => H+ [cytoplasm] + D-galactose [cytoplasm]
   Genes: KLMA_60180

18692. symport: D-galactose, H+ [e]<=>[c]
   H+ [cytoplasm] + D-galactose [cytoplasm] => H+ [extracellular] + D-galactose [extracellular]
   Genes: KLMA_60180

18693. symport: D-galactose, H+ [e]<=>[c]
   H+ [extracellular] + D-galactose [extracellular] => H+ [cytoplasm] + D-galactose [cytoplasm]
   Genes: KLMA_70145

18694. symport: D-galactose, H+ [e]<=>[c]
   H+ [cytoplasm] + D-galactose [cytoplasm] => H+ [extracellular] + D-galactose [extracellular]
   Genes: KLMA_70145

18695. symport: D-galactose, H+ [e]<=>[c]
   H+ [extracellular] + D-galactose [extracellular] => H+ [cytoplasm] + D-galactose [cytoplasm]
   Genes: KLMA_80101

18696. symport: D-galactose, H+ [e]<=>[c]
   H+ [cytoplasm] + D-galactose [cytoplasm] => H+ [extracellular] + D-galactose [extracellular]
   Genes: KLMA_80101

18697. symport: D-galactose, H+ [e]<=>[c]
   H+ [extracellular] + D-galactose [extracellular] => H+ [cytoplasm] + D-galactose [cytoplasm]
   Genes: KLMA_10546

18698. symport: D-galactose, H+ [e]<=>[c]
   H+ [cytoplasm] + D-galactose [cytoplasm] => H+ [extracellular] + D-galactose [extracellular]
   Genes: KLMA_10546

18699. symport: D-galactose, H+ [e]<=>[c]
   H+ [extracellular] + D-galactose [extracellular] => H+ [cytoplasm] + D-galactose [cytoplasm]
   Genes: KLMA_10547

18700. symport: D-galactose, H+ [e]<=>[c]
   H+ [cytoplasm] + D-galactose [cytoplasm] => H+ [extracellular] + D-galactose [extracellular]
   Genes: KLMA_10547

18701. symport: D-galactose, H+ [e]<=>[c]
   H+ [extracellular] + D-galactose [extracellular] => H+ [cytoplasm] + D-galactose [cytoplasm]
   Genes: KLMA_50032

18702. symport: D-galactose, H+ [e]<=>[c]
   H+ [cytoplasm] + D-galactose [cytoplasm] => H+ [extracellular] + D-galactose [extracellular]
   Genes: KLMA_50032

18703. symport: D-galactose, H+ [e]<=>[c]
   H+ [extracellular] + D-galactose [extracellular] => H+ [cytoplasm] + D-galactose [cytoplasm]
   Genes: KLMA_80389

18704. symport: D-galactose, H+ [e]<=>[c]
   H+ [cytoplasm] + D-galactose [cytoplasm] => H+ [extracellular] + D-galactose [extracellular]
   Genes: KLMA_80389

18705. symport: D-galactose, H+ [e]<=>[c]
   H+ [extracellular] + D-galactose [extracellular] => H+ [cytoplasm] + D-galactose [cytoplasm]
   Genes: KLMA_70003

18706. symport: D-galactose, H+ [e]<=>[c]
   H+ [cytoplasm] + D-galactose [cytoplasm] => H+ [extracellular] + D-galactose [extracellular]
   Genes: KLMA_70003

18707. symport: D-galactose, H+ [e]<=>[c]
   H+ [extracellular] + D-galactose [extracellular] => H+ [cytoplasm] + D-galactose [cytoplasm]
   Genes: KLMA_80273

18708. symport: D-galactose, H+ [e]<=>[c]
   H+ [cytoplasm] + D-galactose [cytoplasm] => H+ [extracellular] + D-galactose [extracellular]
   Genes: KLMA_80273

18709. symport: D-galactose, H+ [e]<=>[c]
   H+ [extracellular] + D-galactose [extracellular] => H+ [cytoplasm] + D-galactose [cytoplasm]
   Genes: KLMA_50360

18710. symport: D-galactose, H+ [e]<=>[c]
   H+ [cytoplasm] + D-galactose [cytoplasm] => H+ [extracellular] + D-galactose [extracellular]
   Genes: KLMA_50360

18711. symport: D-galactose, H+ [e]<=>[c]
   H+ [extracellular] + D-galactose [extracellular] => H+ [cytoplasm] + D-galactose [cytoplasm]
   Genes: KLMA_50361

18712. symport: D-galactose, H+ [e]<=>[c]
   H+ [cytoplasm] + D-galactose [cytoplasm] => H+ [extracellular] + D-galactose [extracellular]
   Genes: KLMA_50361

18713. diffusion: D-galactose [e]<=>[c]
   D-galactose [extracellular] => D-galactose [cytoplasm]
   Genes: KLMA_50362

18714. diffusion: D-galactose [e]<=>[c]
   D-galactose [cytoplasm] => D-galactose [extracellular]
   Genes: KLMA_50362

18715. diffusion: D-galactose [e]<=>[c]
   D-galactose [extracellular] => D-galactose [cytoplasm]
   Genes: KLMA_20402

18716. diffusion: D-galactose [e]<=>[c]
   D-galactose [cytoplasm] => D-galactose [extracellular]
   Genes: KLMA_20402

18717. diffusion: D-galactose [e]<=>[c]
   D-galactose [extracellular] => D-galactose [cytoplasm]
   Genes: KLMA_20580

18718. diffusion: D-galactose [e]<=>[c]
   D-galactose [cytoplasm] => D-galactose [extracellular]
   Genes: KLMA_20580

18719. diffusion: D-galactose [e]<=>[c]
   D-galactose [extracellular] => D-galactose [cytoplasm]
   Genes: KLMA_70050

18720. diffusion: D-galactose [e]<=>[c]
   D-galactose [cytoplasm] => D-galactose [extracellular]
   Genes: KLMA_70050

18721. diffusion: D-galactose [e]<=>[c]
   D-galactose [extracellular] => D-galactose [cytoplasm]
   Genes: KLMA_20830

18722. diffusion: D-galactose [e]<=>[c]
   D-galactose [cytoplasm] => D-galactose [extracellular]
   Genes: KLMA_20830

18723. diffusion: D-galactose [e]<=>[c]
   D-galactose [extracellular] => D-galactose [cytoplasm]
   Genes: KLMA_30010

18724. diffusion: D-galactose [e]<=>[c]
   D-galactose [cytoplasm] => D-galactose [extracellular]
   Genes: KLMA_30010

18725. diffusion: D-galactose [e]<=>[c]
   D-galactose [extracellular] => D-galactose [cytoplasm]
   Genes: KLMA_30728

18726. diffusion: D-galactose [e]<=>[c]
   D-galactose [cytoplasm] => D-galactose [extracellular]
   Genes: KLMA_30728

18727. diffusion: D-galactose [e]<=>[c]
   D-galactose [extracellular] => D-galactose [cytoplasm]
   Genes: KLMA_80005

18728. diffusion: D-galactose [e]<=>[c]
   D-galactose [cytoplasm] => D-galactose [extracellular]
   Genes: KLMA_80005

18729. diffusion: D-galactose [e]<=>[c]
   D-galactose [extracellular] => D-galactose [cytoplasm]
   Genes: KLMA_20638

18730. diffusion: D-galactose [e]<=>[c]
   D-galactose [cytoplasm] => D-galactose [extracellular]
   Genes: KLMA_20638

18731. diffusion: D-galactose [e]<=>[c]
   D-galactose [extracellular] => D-galactose [cytoplasm]
   Genes: KLMA_50363

18732. diffusion: D-galactose [e]<=>[c]
   D-galactose [cytoplasm] => D-galactose [extracellular]
   Genes: KLMA_50363

18733. diffusion: D-galactose [e]<=>[c]
   D-galactose [extracellular] => D-galactose [cytoplasm]
   Genes: KLMA_10545

18734. diffusion: D-galactose [e]<=>[c]
   D-galactose [cytoplasm] => D-galactose [extracellular]
   Genes: KLMA_10545

18735. diffusion: D-galactose [e]<=>[c]
   D-galactose [extracellular] => D-galactose [cytoplasm]
   Genes: KLMA_50364

18736. diffusion: D-galactose [e]<=>[c]
   D-galactose [cytoplasm] => D-galactose [extracellular]
   Genes: KLMA_50364

18737. diffusion: D-galactose [e]<=>[c]
   D-galactose [extracellular] => D-galactose [cytoplasm]
   Genes: KLMA_60507

18738. diffusion: D-galactose [e]<=>[c]
   D-galactose [cytoplasm] => D-galactose [extracellular]
   Genes: KLMA_60507

18739. diffusion: D-galactose [e]<=>[c]
   D-galactose [extracellular] => D-galactose [cytoplasm]
   Genes: KLMA_30607

18740. diffusion: D-galactose [e]<=>[c]
   D-galactose [cytoplasm] => D-galactose [extracellular]
   Genes: KLMA_30607

18741. diffusion: D-galactose [e]<=>[c]
   D-galactose [extracellular] => D-galactose [cytoplasm]
   Genes: KLMA_60180

18742. diffusion: D-galactose [e]<=>[c]
   D-galactose [cytoplasm] => D-galactose [extracellular]
   Genes: KLMA_60180

18743. diffusion: D-galactose [e]<=>[c]
   D-galactose [extracellular] => D-galactose [cytoplasm]
   Genes: KLMA_70145

18744. diffusion: D-galactose [e]<=>[c]
   D-galactose [cytoplasm] => D-galactose [extracellular]
   Genes: KLMA_70145

18745. diffusion: D-galactose [e]<=>[c]
   D-galactose [extracellular] => D-galactose [cytoplasm]
   Genes: KLMA_80101

18746. diffusion: D-galactose [e]<=>[c]
   D-galactose [cytoplasm] => D-galactose [extracellular]
   Genes: KLMA_80101

18747. diffusion: D-galactose [e]<=>[c]
   D-galactose [extracellular] => D-galactose [cytoplasm]
   Genes: KLMA_10546

18748. diffusion: D-galactose [e]<=>[c]
   D-galactose [cytoplasm] => D-galactose [extracellular]
   Genes: KLMA_10546

18749. diffusion: D-galactose [e]<=>[c]
   D-galactose [extracellular] => D-galactose [cytoplasm]
   Genes: KLMA_10547

18750. diffusion: D-galactose [e]<=>[c]
   D-galactose [cytoplasm] => D-galactose [extracellular]
   Genes: KLMA_10547

18751. diffusion: D-galactose [e]<=>[c]
   D-galactose [extracellular] => D-galactose [cytoplasm]
   Genes: KLMA_50032

18752. diffusion: D-galactose [e]<=>[c]
   D-galactose [cytoplasm] => D-galactose [extracellular]
   Genes: KLMA_50032

18753. diffusion: D-galactose [e]<=>[c]
   D-galactose [extracellular] => D-galactose [cytoplasm]
   Genes: KLMA_80389

18754. diffusion: D-galactose [e]<=>[c]
   D-galactose [cytoplasm] => D-galactose [extracellular]
   Genes: KLMA_80389

18755. diffusion: D-galactose [e]<=>[c]
   D-galactose [extracellular] => D-galactose [cytoplasm]
   Genes: KLMA_70003

18756. diffusion: D-galactose [e]<=>[c]
   D-galactose [cytoplasm] => D-galactose [extracellular]
   Genes: KLMA_70003

18757. diffusion: D-galactose [e]<=>[c]
   D-galactose [extracellular] => D-galactose [cytoplasm]
   Genes: KLMA_80273

18758. diffusion: D-galactose [e]<=>[c]
   D-galactose [cytoplasm] => D-galactose [extracellular]
   Genes: KLMA_80273

18759. diffusion: D-galactose [e]<=>[c]
   D-galactose [extracellular] => D-galactose [cytoplasm]
   Genes: KLMA_50360

18760. diffusion: D-galactose [e]<=>[c]
   D-galactose [cytoplasm] => D-galactose [extracellular]
   Genes: KLMA_50360

18761. diffusion: D-galactose [e]<=>[c]
   D-galactose [extracellular] => D-galactose [cytoplasm]
   Genes: KLMA_50361

18762. diffusion: D-galactose [e]<=>[c]
   D-galactose [cytoplasm] => D-galactose [extracellular]
   Genes: KLMA_50361

18763. symport: D-glucose, H+ [e]<=>[c]
   H+ [extracellular] + D-glucose [extracellular] => H+ [cytoplasm] + D-glucose [cytoplasm]
   Genes: KLMA_50362

18764. symport: D-glucose, H+ [e]<=>[c]
   H+ [cytoplasm] + D-glucose [cytoplasm] => H+ [extracellular] + D-glucose [extracellular]
   Genes: KLMA_50362

18765. symport: D-glucose, H+ [e]<=>[c]
   H+ [extracellular] + D-glucose [extracellular] => H+ [cytoplasm] + D-glucose [cytoplasm]
   Genes: KLMA_20402

18766. symport: D-glucose, H+ [e]<=>[c]
   H+ [cytoplasm] + D-glucose [cytoplasm] => H+ [extracellular] + D-glucose [extracellular]
   Genes: KLMA_20402

18767. symport: D-glucose, H+ [e]<=>[c]
   H+ [extracellular] + D-glucose [extracellular] => H+ [cytoplasm] + D-glucose [cytoplasm]
   Genes: KLMA_20580

18768. symport: D-glucose, H+ [e]<=>[c]
   H+ [cytoplasm] + D-glucose [cytoplasm] => H+ [extracellular] + D-glucose [extracellular]
   Genes: KLMA_20580

18769. symport: D-glucose, H+ [e]<=>[c]
   H+ [extracellular] + D-glucose [extracellular] => H+ [cytoplasm] + D-glucose [cytoplasm]
   Genes: KLMA_70050

18770. symport: D-glucose, H+ [e]<=>[c]
   H+ [cytoplasm] + D-glucose [cytoplasm] => H+ [extracellular] + D-glucose [extracellular]
   Genes: KLMA_70050

18771. symport: D-glucose, H+ [e]<=>[c]
   H+ [extracellular] + D-glucose [extracellular] => H+ [cytoplasm] + D-glucose [cytoplasm]
   Genes: KLMA_20830

18772. symport: D-glucose, H+ [e]<=>[c]
   H+ [cytoplasm] + D-glucose [cytoplasm] => H+ [extracellular] + D-glucose [extracellular]
   Genes: KLMA_20830

18773. symport: D-glucose, H+ [e]<=>[c]
   H+ [extracellular] + D-glucose [extracellular] => H+ [cytoplasm] + D-glucose [cytoplasm]
   Genes: KLMA_30010

18774. symport: D-glucose, H+ [e]<=>[c]
   H+ [cytoplasm] + D-glucose [cytoplasm] => H+ [extracellular] + D-glucose [extracellular]
   Genes: KLMA_30010

18775. symport: D-glucose, H+ [e]<=>[c]
   H+ [extracellular] + D-glucose [extracellular] => H+ [cytoplasm] + D-glucose [cytoplasm]
   Genes: KLMA_30728

18776. symport: D-glucose, H+ [e]<=>[c]
   H+ [cytoplasm] + D-glucose [cytoplasm] => H+ [extracellular] + D-glucose [extracellular]
   Genes: KLMA_30728

18777. symport: D-glucose, H+ [e]<=>[c]
   H+ [extracellular] + D-glucose [extracellular] => H+ [cytoplasm] + D-glucose [cytoplasm]
   Genes: KLMA_80005

18778. symport: D-glucose, H+ [e]<=>[c]
   H+ [cytoplasm] + D-glucose [cytoplasm] => H+ [extracellular] + D-glucose [extracellular]
   Genes: KLMA_80005

18779. symport: D-glucose, H+ [e]<=>[c]
   H+ [extracellular] + D-glucose [extracellular] => H+ [cytoplasm] + D-glucose [cytoplasm]
   Genes: KLMA_20638

18780. symport: D-glucose, H+ [e]<=>[c]
   H+ [cytoplasm] + D-glucose [cytoplasm] => H+ [extracellular] + D-glucose [extracellular]
   Genes: KLMA_20638

18781. symport: D-glucose, H+ [e]<=>[c]
   H+ [extracellular] + D-glucose [extracellular] => H+ [cytoplasm] + D-glucose [cytoplasm]
   Genes: KLMA_50363

18782. symport: D-glucose, H+ [e]<=>[c]
   H+ [cytoplasm] + D-glucose [cytoplasm] => H+ [extracellular] + D-glucose [extracellular]
   Genes: KLMA_50363

18783. symport: D-glucose, H+ [e]<=>[c]
   H+ [extracellular] + D-glucose [extracellular] => H+ [cytoplasm] + D-glucose [cytoplasm]
   Genes: KLMA_10545

18784. symport: D-glucose, H+ [e]<=>[c]
   H+ [cytoplasm] + D-glucose [cytoplasm] => H+ [extracellular] + D-glucose [extracellular]
   Genes: KLMA_10545

18785. symport: D-glucose, H+ [e]<=>[c]
   H+ [extracellular] + D-glucose [extracellular] => H+ [cytoplasm] + D-glucose [cytoplasm]
   Genes: KLMA_50364

18786. symport: D-glucose, H+ [e]<=>[c]
   H+ [cytoplasm] + D-glucose [cytoplasm] => H+ [extracellular] + D-glucose [extracellular]
   Genes: KLMA_50364

18787. symport: D-glucose, H+ [e]<=>[c]
   H+ [extracellular] + D-glucose [extracellular] => H+ [cytoplasm] + D-glucose [cytoplasm]
   Genes: KLMA_60507

18788. symport: D-glucose, H+ [e]<=>[c]
   H+ [cytoplasm] + D-glucose [cytoplasm] => H+ [extracellular] + D-glucose [extracellular]
   Genes: KLMA_60507

18789. symport: D-glucose, H+ [e]<=>[c]
   H+ [extracellular] + D-glucose [extracellular] => H+ [cytoplasm] + D-glucose [cytoplasm]
   Genes: KLMA_30607

18790. symport: D-glucose, H+ [e]<=>[c]
   H+ [cytoplasm] + D-glucose [cytoplasm] => H+ [extracellular] + D-glucose [extracellular]
   Genes: KLMA_30607

18791. symport: D-glucose, H+ [e]<=>[c]
   H+ [extracellular] + D-glucose [extracellular] => H+ [cytoplasm] + D-glucose [cytoplasm]
   Genes: KLMA_60180

18792. symport: D-glucose, H+ [e]<=>[c]
   H+ [cytoplasm] + D-glucose [cytoplasm] => H+ [extracellular] + D-glucose [extracellular]
   Genes: KLMA_60180

18793. symport: D-glucose, H+ [e]<=>[c]
   H+ [extracellular] + D-glucose [extracellular] => H+ [cytoplasm] + D-glucose [cytoplasm]
   Genes: KLMA_70145

18794. symport: D-glucose, H+ [e]<=>[c]
   H+ [cytoplasm] + D-glucose [cytoplasm] => H+ [extracellular] + D-glucose [extracellular]
   Genes: KLMA_70145

18795. symport: D-glucose, H+ [e]<=>[c]
   H+ [extracellular] + D-glucose [extracellular] => H+ [cytoplasm] + D-glucose [cytoplasm]
   Genes: KLMA_80101

18796. symport: D-glucose, H+ [e]<=>[c]
   H+ [cytoplasm] + D-glucose [cytoplasm] => H+ [extracellular] + D-glucose [extracellular]
   Genes: KLMA_80101

18797. symport: D-glucose, H+ [e]<=>[c]
   H+ [extracellular] + D-glucose [extracellular] => H+ [cytoplasm] + D-glucose [cytoplasm]
   Genes: KLMA_10546

18798. symport: D-glucose, H+ [e]<=>[c]
   H+ [cytoplasm] + D-glucose [cytoplasm] => H+ [extracellular] + D-glucose [extracellular]
   Genes: KLMA_10546

18799. symport: D-glucose, H+ [e]<=>[c]
   H+ [extracellular] + D-glucose [extracellular] => H+ [cytoplasm] + D-glucose [cytoplasm]
   Genes: KLMA_10547

18800. symport: D-glucose, H+ [e]<=>[c]
   H+ [cytoplasm] + D-glucose [cytoplasm] => H+ [extracellular] + D-glucose [extracellular]
   Genes: KLMA_10547

18801. symport: D-glucose, H+ [e]<=>[c]
   H+ [extracellular] + D-glucose [extracellular] => H+ [cytoplasm] + D-glucose [cytoplasm]
   Genes: KLMA_50032

18802. symport: D-glucose, H+ [e]<=>[c]
   H+ [cytoplasm] + D-glucose [cytoplasm] => H+ [extracellular] + D-glucose [extracellular]
   Genes: KLMA_50032

18803. symport: D-glucose, H+ [e]<=>[c]
   H+ [extracellular] + D-glucose [extracellular] => H+ [cytoplasm] + D-glucose [cytoplasm]
   Genes: KLMA_80389

18804. symport: D-glucose, H+ [e]<=>[c]
   H+ [cytoplasm] + D-glucose [cytoplasm] => H+ [extracellular] + D-glucose [extracellular]
   Genes: KLMA_80389

18805. symport: D-glucose, H+ [e]<=>[c]
   H+ [extracellular] + D-glucose [extracellular] => H+ [cytoplasm] + D-glucose [cytoplasm]
   Genes: KLMA_70003

18806. symport: D-glucose, H+ [e]<=>[c]
   H+ [cytoplasm] + D-glucose [cytoplasm] => H+ [extracellular] + D-glucose [extracellular]
   Genes: KLMA_70003

18807. symport: D-glucose, H+ [e]<=>[c]
   H+ [extracellular] + D-glucose [extracellular] => H+ [cytoplasm] + D-glucose [cytoplasm]
   Genes: KLMA_80273

18808. symport: D-glucose, H+ [e]<=>[c]
   H+ [cytoplasm] + D-glucose [cytoplasm] => H+ [extracellular] + D-glucose [extracellular]
   Genes: KLMA_80273

18809. symport: D-glucose, H+ [e]<=>[c]
   H+ [extracellular] + D-glucose [extracellular] => H+ [cytoplasm] + D-glucose [cytoplasm]
   Genes: KLMA_50360

18810. symport: D-glucose, H+ [e]<=>[c]
   H+ [cytoplasm] + D-glucose [cytoplasm] => H+ [extracellular] + D-glucose [extracellular]
   Genes: KLMA_50360

18811. symport: D-glucose, H+ [e]<=>[c]
   H+ [extracellular] + D-glucose [extracellular] => H+ [cytoplasm] + D-glucose [cytoplasm]
   Genes: KLMA_50361

18812. symport: D-glucose, H+ [e]<=>[c]
   H+ [cytoplasm] + D-glucose [cytoplasm] => H+ [extracellular] + D-glucose [extracellular]
   Genes: KLMA_50361

18813. diffusion: D-glucose [e]<=>[c]
   D-glucose [extracellular] => D-glucose [cytoplasm]
   Genes: KLMA_50362

18814. diffusion: D-glucose [e]<=>[c]
   D-glucose [cytoplasm] => D-glucose [extracellular]
   Genes: KLMA_50362

18815. diffusion: D-glucose [e]<=>[c]
   D-glucose [extracellular] => D-glucose [cytoplasm]
   Genes: KLMA_20402

18816. diffusion: D-glucose [e]<=>[c]
   D-glucose [cytoplasm] => D-glucose [extracellular]
   Genes: KLMA_20402

18817. diffusion: D-glucose [e]<=>[c]
   D-glucose [extracellular] => D-glucose [cytoplasm]
   Genes: KLMA_20580

18818. diffusion: D-glucose [e]<=>[c]
   D-glucose [cytoplasm] => D-glucose [extracellular]
   Genes: KLMA_20580

18819. diffusion: D-glucose [e]<=>[c]
   D-glucose [extracellular] => D-glucose [cytoplasm]
   Genes: KLMA_70050

18820. diffusion: D-glucose [e]<=>[c]
   D-glucose [cytoplasm] => D-glucose [extracellular]
   Genes: KLMA_70050

18821. diffusion: D-glucose [e]<=>[c]
   D-glucose [extracellular] => D-glucose [cytoplasm]
   Genes: KLMA_20830

18822. diffusion: D-glucose [e]<=>[c]
   D-glucose [cytoplasm] => D-glucose [extracellular]
   Genes: KLMA_20830

18823. diffusion: D-glucose [e]<=>[c]
   D-glucose [extracellular] => D-glucose [cytoplasm]
   Genes: KLMA_30010

18824. diffusion: D-glucose [e]<=>[c]
   D-glucose [cytoplasm] => D-glucose [extracellular]
   Genes: KLMA_30010

18825. diffusion: D-glucose [e]<=>[c]
   D-glucose [extracellular] => D-glucose [cytoplasm]
   Genes: KLMA_30728

18826. diffusion: D-glucose [e]<=>[c]
   D-glucose [cytoplasm] => D-glucose [extracellular]
   Genes: KLMA_30728

18827. diffusion: D-glucose [e]<=>[c]
   D-glucose [extracellular] => D-glucose [cytoplasm]
   Genes: KLMA_80005

18828. diffusion: D-glucose [e]<=>[c]
   D-glucose [cytoplasm] => D-glucose [extracellular]
   Genes: KLMA_80005

18829. diffusion: D-glucose [e]<=>[c]
   D-glucose [extracellular] => D-glucose [cytoplasm]
   Genes: KLMA_20638

18830. diffusion: D-glucose [e]<=>[c]
   D-glucose [cytoplasm] => D-glucose [extracellular]
   Genes: KLMA_20638

18831. diffusion: D-glucose [e]<=>[c]
   D-glucose [extracellular] => D-glucose [cytoplasm]
   Genes: KLMA_50363

18832. diffusion: D-glucose [e]<=>[c]
   D-glucose [cytoplasm] => D-glucose [extracellular]
   Genes: KLMA_50363

18833. diffusion: D-glucose [e]<=>[c]
   D-glucose [extracellular] => D-glucose [cytoplasm]
   Genes: KLMA_10545

18834. diffusion: D-glucose [e]<=>[c]
   D-glucose [cytoplasm] => D-glucose [extracellular]
   Genes: KLMA_10545

18835. diffusion: D-glucose [e]<=>[c]
   D-glucose [extracellular] => D-glucose [cytoplasm]
   Genes: KLMA_50364

18836. diffusion: D-glucose [e]<=>[c]
   D-glucose [cytoplasm] => D-glucose [extracellular]
   Genes: KLMA_50364

18837. diffusion: D-glucose [e]<=>[c]
   D-glucose [extracellular] => D-glucose [cytoplasm]
   Genes: KLMA_60507

18838. diffusion: D-glucose [e]<=>[c]
   D-glucose [cytoplasm] => D-glucose [extracellular]
   Genes: KLMA_60507

18839. diffusion: D-glucose [e]<=>[c]
   D-glucose [extracellular] => D-glucose [cytoplasm]
   Genes: KLMA_30607

18840. diffusion: D-glucose [e]<=>[c]
   D-glucose [cytoplasm] => D-glucose [extracellular]
   Genes: KLMA_30607

18841. diffusion: D-glucose [e]<=>[c]
   D-glucose [extracellular] => D-glucose [cytoplasm]
   Genes: KLMA_60180

18842. diffusion: D-glucose [e]<=>[c]
   D-glucose [cytoplasm] => D-glucose [extracellular]
   Genes: KLMA_60180

18843. diffusion: D-glucose [e]<=>[c]
   D-glucose [extracellular] => D-glucose [cytoplasm]
   Genes: KLMA_40096

18844. diffusion: D-glucose [e]<=>[c]
   D-glucose [cytoplasm] => D-glucose [extracellular]
   Genes: KLMA_40096

18845. diffusion: D-glucose [e]<=>[c]
   D-glucose [extracellular] => D-glucose [cytoplasm]
   Genes: KLMA_20544

18846. diffusion: D-glucose [e]<=>[c]
   D-glucose [cytoplasm] => D-glucose [extracellular]
   Genes: KLMA_20544

18847. diffusion: D-glucose [e]<=>[c]
   D-glucose [extracellular] => D-glucose [cytoplasm]
   Genes: KLMA_70145

18848. diffusion: D-glucose [e]<=>[c]
   D-glucose [cytoplasm] => D-glucose [extracellular]
   Genes: KLMA_70145

18849. diffusion: D-glucose [e]<=>[c]
   D-glucose [extracellular] => D-glucose [cytoplasm]
   Genes: KLMA_80101

18850. diffusion: D-glucose [e]<=>[c]
   D-glucose [cytoplasm] => D-glucose [extracellular]
   Genes: KLMA_80101

18851. diffusion: D-glucose [e]<=>[c]
   D-glucose [extracellular] => D-glucose [cytoplasm]
   Genes: KLMA_10546

18852. diffusion: D-glucose [e]<=>[c]
   D-glucose [cytoplasm] => D-glucose [extracellular]
   Genes: KLMA_10546

18853. diffusion: D-glucose [e]<=>[c]
   D-glucose [extracellular] => D-glucose [cytoplasm]
   Genes: KLMA_10547

18854. diffusion: D-glucose [e]<=>[c]
   D-glucose [cytoplasm] => D-glucose [extracellular]
   Genes: KLMA_10547

18855. diffusion: D-glucose [e]<=>[c]
   D-glucose [extracellular] => D-glucose [cytoplasm]
   Genes: KLMA_50032

18856. diffusion: D-glucose [e]<=>[c]
   D-glucose [cytoplasm] => D-glucose [extracellular]
   Genes: KLMA_50032

18857. diffusion: D-glucose [e]<=>[c]
   D-glucose [extracellular] => D-glucose [cytoplasm]
   Genes: KLMA_80389

18858. diffusion: D-glucose [e]<=>[c]
   D-glucose [cytoplasm] => D-glucose [extracellular]
   Genes: KLMA_80389

18859. diffusion: D-glucose [e]<=>[c]
   D-glucose [extracellular] => D-glucose [cytoplasm]
   Genes: KLMA_70003

18860. diffusion: D-glucose [e]<=>[c]
   D-glucose [cytoplasm] => D-glucose [extracellular]
   Genes: KLMA_70003

18861. diffusion: D-glucose [e]<=>[c]
   D-glucose [extracellular] => D-glucose [cytoplasm]
   Genes: KLMA_80273

18862. diffusion: D-glucose [e]<=>[c]
   D-glucose [cytoplasm] => D-glucose [extracellular]
   Genes: KLMA_80273

18863. diffusion: D-glucose [e]<=>[c]
   D-glucose [extracellular] => D-glucose [cytoplasm]
   Genes: KLMA_50360

18864. diffusion: D-glucose [e]<=>[c]
   D-glucose [cytoplasm] => D-glucose [extracellular]
   Genes: KLMA_50360

18865. diffusion: D-glucose [e]<=>[c]
   D-glucose [extracellular] => D-glucose [cytoplasm]
   Genes: KLMA_50361

18866. diffusion: D-glucose [e]<=>[c]
   D-glucose [cytoplasm] => D-glucose [extracellular]
   Genes: KLMA_50361

18867. symport: D-mannose, H+ [e]<=>[c]
   H+ [extracellular] + D-mannose [extracellular] => H+ [cytoplasm] + D-mannose [cytoplasm]
   Genes: KLMA_50362

18868. symport: D-mannose, H+ [e]<=>[c]
   H+ [cytoplasm] + D-mannose [cytoplasm] => H+ [extracellular] + D-mannose [extracellular]
   Genes: KLMA_50362

18869. symport: D-mannose, H+ [e]<=>[c]
   H+ [extracellular] + D-mannose [extracellular] => H+ [cytoplasm] + D-mannose [cytoplasm]
   Genes: KLMA_20402

18870. symport: D-mannose, H+ [e]<=>[c]
   H+ [cytoplasm] + D-mannose [cytoplasm] => H+ [extracellular] + D-mannose [extracellular]
   Genes: KLMA_20402

18871. symport: D-mannose, H+ [e]<=>[c]
   H+ [extracellular] + D-mannose [extracellular] => H+ [cytoplasm] + D-mannose [cytoplasm]
   Genes: KLMA_20580

18872. symport: D-mannose, H+ [e]<=>[c]
   H+ [cytoplasm] + D-mannose [cytoplasm] => H+ [extracellular] + D-mannose [extracellular]
   Genes: KLMA_20580

18873. symport: D-mannose, H+ [e]<=>[c]
   H+ [extracellular] + D-mannose [extracellular] => H+ [cytoplasm] + D-mannose [cytoplasm]
   Genes: KLMA_70050

18874. symport: D-mannose, H+ [e]<=>[c]
   H+ [cytoplasm] + D-mannose [cytoplasm] => H+ [extracellular] + D-mannose [extracellular]
   Genes: KLMA_70050

18875. symport: D-mannose, H+ [e]<=>[c]
   H+ [extracellular] + D-mannose [extracellular] => H+ [cytoplasm] + D-mannose [cytoplasm]
   Genes: KLMA_20830

18876. symport: D-mannose, H+ [e]<=>[c]
   H+ [cytoplasm] + D-mannose [cytoplasm] => H+ [extracellular] + D-mannose [extracellular]
   Genes: KLMA_20830

18877. symport: D-mannose, H+ [e]<=>[c]
   H+ [extracellular] + D-mannose [extracellular] => H+ [cytoplasm] + D-mannose [cytoplasm]
   Genes: KLMA_30010

18878. symport: D-mannose, H+ [e]<=>[c]
   H+ [cytoplasm] + D-mannose [cytoplasm] => H+ [extracellular] + D-mannose [extracellular]
   Genes: KLMA_30010

18879. symport: D-mannose, H+ [e]<=>[c]
   H+ [extracellular] + D-mannose [extracellular] => H+ [cytoplasm] + D-mannose [cytoplasm]
   Genes: KLMA_30728

18880. symport: D-mannose, H+ [e]<=>[c]
   H+ [cytoplasm] + D-mannose [cytoplasm] => H+ [extracellular] + D-mannose [extracellular]
   Genes: KLMA_30728

18881. symport: D-mannose, H+ [e]<=>[c]
   H+ [extracellular] + D-mannose [extracellular] => H+ [cytoplasm] + D-mannose [cytoplasm]
   Genes: KLMA_80005

18882. symport: D-mannose, H+ [e]<=>[c]
   H+ [cytoplasm] + D-mannose [cytoplasm] => H+ [extracellular] + D-mannose [extracellular]
   Genes: KLMA_80005

18883. symport: D-mannose, H+ [e]<=>[c]
   H+ [extracellular] + D-mannose [extracellular] => H+ [cytoplasm] + D-mannose [cytoplasm]
   Genes: KLMA_20638

18884. symport: D-mannose, H+ [e]<=>[c]
   H+ [cytoplasm] + D-mannose [cytoplasm] => H+ [extracellular] + D-mannose [extracellular]
   Genes: KLMA_20638

18885. symport: D-mannose, H+ [e]<=>[c]
   H+ [extracellular] + D-mannose [extracellular] => H+ [cytoplasm] + D-mannose [cytoplasm]
   Genes: KLMA_50363

18886. symport: D-mannose, H+ [e]<=>[c]
   H+ [cytoplasm] + D-mannose [cytoplasm] => H+ [extracellular] + D-mannose [extracellular]
   Genes: KLMA_50363

18887. symport: D-mannose, H+ [e]<=>[c]
   H+ [extracellular] + D-mannose [extracellular] => H+ [cytoplasm] + D-mannose [cytoplasm]
   Genes: KLMA_10545

18888. symport: D-mannose, H+ [e]<=>[c]
   H+ [cytoplasm] + D-mannose [cytoplasm] => H+ [extracellular] + D-mannose [extracellular]
   Genes: KLMA_10545

18889. symport: D-mannose, H+ [e]<=>[c]
   H+ [extracellular] + D-mannose [extracellular] => H+ [cytoplasm] + D-mannose [cytoplasm]
   Genes: KLMA_50364

18890. symport: D-mannose, H+ [e]<=>[c]
   H+ [cytoplasm] + D-mannose [cytoplasm] => H+ [extracellular] + D-mannose [extracellular]
   Genes: KLMA_50364

18891. symport: D-mannose, H+ [e]<=>[c]
   H+ [extracellular] + D-mannose [extracellular] => H+ [cytoplasm] + D-mannose [cytoplasm]
   Genes: KLMA_60507

18892. symport: D-mannose, H+ [e]<=>[c]
   H+ [cytoplasm] + D-mannose [cytoplasm] => H+ [extracellular] + D-mannose [extracellular]
   Genes: KLMA_60507

18893. symport: D-mannose, H+ [e]<=>[c]
   H+ [extracellular] + D-mannose [extracellular] => H+ [cytoplasm] + D-mannose [cytoplasm]
   Genes: KLMA_30607

18894. symport: D-mannose, H+ [e]<=>[c]
   H+ [cytoplasm] + D-mannose [cytoplasm] => H+ [extracellular] + D-mannose [extracellular]
   Genes: KLMA_30607

18895. symport: D-mannose, H+ [e]<=>[c]
   H+ [extracellular] + D-mannose [extracellular] => H+ [cytoplasm] + D-mannose [cytoplasm]
   Genes: KLMA_60180

18896. symport: D-mannose, H+ [e]<=>[c]
   H+ [cytoplasm] + D-mannose [cytoplasm] => H+ [extracellular] + D-mannose [extracellular]
   Genes: KLMA_60180

18897. symport: D-mannose, H+ [e]<=>[c]
   H+ [extracellular] + D-mannose [extracellular] => H+ [cytoplasm] + D-mannose [cytoplasm]
   Genes: KLMA_70145

18898. symport: D-mannose, H+ [e]<=>[c]
   H+ [cytoplasm] + D-mannose [cytoplasm] => H+ [extracellular] + D-mannose [extracellular]
   Genes: KLMA_70145

18899. symport: D-mannose, H+ [e]<=>[c]
   H+ [extracellular] + D-mannose [extracellular] => H+ [cytoplasm] + D-mannose [cytoplasm]
   Genes: KLMA_80101

18900. symport: D-mannose, H+ [e]<=>[c]
   H+ [cytoplasm] + D-mannose [cytoplasm] => H+ [extracellular] + D-mannose [extracellular]
   Genes: KLMA_80101

18901. symport: D-mannose, H+ [e]<=>[c]
   H+ [extracellular] + D-mannose [extracellular] => H+ [cytoplasm] + D-mannose [cytoplasm]
   Genes: KLMA_10546

18902. symport: D-mannose, H+ [e]<=>[c]
   H+ [cytoplasm] + D-mannose [cytoplasm] => H+ [extracellular] + D-mannose [extracellular]
   Genes: KLMA_10546

18903. symport: D-mannose, H+ [e]<=>[c]
   H+ [extracellular] + D-mannose [extracellular] => H+ [cytoplasm] + D-mannose [cytoplasm]
   Genes: KLMA_10547

18904. symport: D-mannose, H+ [e]<=>[c]
   H+ [cytoplasm] + D-mannose [cytoplasm] => H+ [extracellular] + D-mannose [extracellular]
   Genes: KLMA_10547

18905. symport: D-mannose, H+ [e]<=>[c]
   H+ [extracellular] + D-mannose [extracellular] => H+ [cytoplasm] + D-mannose [cytoplasm]
   Genes: KLMA_50032

18906. symport: D-mannose, H+ [e]<=>[c]
   H+ [cytoplasm] + D-mannose [cytoplasm] => H+ [extracellular] + D-mannose [extracellular]
   Genes: KLMA_50032

18907. symport: D-mannose, H+ [e]<=>[c]
   H+ [extracellular] + D-mannose [extracellular] => H+ [cytoplasm] + D-mannose [cytoplasm]
   Genes: KLMA_80389

18908. symport: D-mannose, H+ [e]<=>[c]
   H+ [cytoplasm] + D-mannose [cytoplasm] => H+ [extracellular] + D-mannose [extracellular]
   Genes: KLMA_80389

18909. symport: D-mannose, H+ [e]<=>[c]
   H+ [extracellular] + D-mannose [extracellular] => H+ [cytoplasm] + D-mannose [cytoplasm]
   Genes: KLMA_70003

18910. symport: D-mannose, H+ [e]<=>[c]
   H+ [cytoplasm] + D-mannose [cytoplasm] => H+ [extracellular] + D-mannose [extracellular]
   Genes: KLMA_70003

18911. symport: D-mannose, H+ [e]<=>[c]
   H+ [extracellular] + D-mannose [extracellular] => H+ [cytoplasm] + D-mannose [cytoplasm]
   Genes: KLMA_80273

18912. symport: D-mannose, H+ [e]<=>[c]
   H+ [cytoplasm] + D-mannose [cytoplasm] => H+ [extracellular] + D-mannose [extracellular]
   Genes: KLMA_80273

18913. symport: D-mannose, H+ [e]<=>[c]
   H+ [extracellular] + D-mannose [extracellular] => H+ [cytoplasm] + D-mannose [cytoplasm]
   Genes: KLMA_50360

Subsystem: Transport